One subsystem of 821.4651 (emmamglass/PATHGENN), a genome-scale metabolic model of Phocaeicola vulgatus: 22 reactions and 24 genes.
The model file names no subsystems; reactions are grouped by the subsystem or pathway that their identifiers have in BiGG, VMH, KEGG or MetaCyc, so a group may be only a fragment of its pathway.
The model names genes by KEGG entries, such as dori:FH5T_11395. These are probably homologs, not this organism's own genes.

- H2O + UDP-2,3-bis(3-hydroxytetradecanoyl)glucosamine => 2 H+ + UMP + Lipid X in the cytosol. Udp-2,3-Diacylglucosamine Pyrophosphatase (EC 3.6.1.54), encoded by dori:FH5T_11395 or bvu:BVU_0525.
- UDP-2,3-bis(3-hydroxytetradecanoyl)glucosamine + Lipid X <=> Lipid A disaccharide + UDP in the cytosol. Udp-2,3-Bis(3-Hydroxytetradecanoyl)Glucosamine:2,3-Bis-(3-Hydroxytetradecanoyl)-Alpha-D-Glucosaminyl-1-Phosphate 2,3-Bis(3-Hydroxytetradecanoyl)-Glucosaminyltransferase (EC 2.4.1.182), encoded by bvu:BVU_1917 or bacc:BRDCF_p905.
- ATP + Lipid A disaccharide <=> ADP + H+ + Lipid IV(A) in the cytosol. Lipid-A 4'-Kinase (EC 2.7.1.130), encoded by bvu:BVU_1603.
- Lipid IV(A) + CMP-KDO <=> KDO-lipid IV(A) + CMP + H+ in the cytosol. Cmp-3-Deoxy-D-Manno-Oct-2-Ulosonate:Lipid Iva 3-Deoxy-D-Manno-Oct-2-Ulosonate Transferase (EC 2.4.99.12), encoded by bvu:BVU_1476.
- CMP-KDO + KDO-lipid IV(A) <=> kdo2-lipid iva + CMP + H+ in the cytosol. Cmp-3-Deoxy-D-Manno-Oct-2-Ulosonate:(Kdo)-Lipid Iva 3-Deoxy-D-Manno-Oct-2-Ulosonate Transferase (EC 2.4.99.13), encoded by bvu:BVU_1476.
- kdo2-lipid iva + Dodecanoyl-ACP <=> Lauroyl-KDO2-lipid IV(A) + ACP in the cytosol. LAUROYLACYLTRAN-RXN (EC 2.3.1.-, 2.3.1.241), encoded by gme:Gmet_1688 or bvu:BVU_1062.
- kdo2-lipid a + ACP <=> Lauroyl-KDO2-lipid IV(A) + Myristoyl-ACP in the cytosol. Endotoxin Synthesis (myristoyl transferase) (EC 2.3.1.-), encoded by btrh:F543_17070.
- UDP-N-acetylglucosamine + H+ + HMA <=> UDP-3-O-(beta-hydroxymyristoyl)-N-acetylglucosamine + ACP in the cytosol. (R)-3-Hydroxytetradecanoly-[Acyl-Carrier-Protein]:Udp-N-Acetyl-Glucosamine 3-O-(3-Hydroxytetradecanoyl)Transferase (EC 2.3.1.129), encoded by bvu:BVU_0241 or bvu:BVU_0099.
- H2O + UDP-3-O-(beta-hydroxymyristoyl)-N-acetylglucosamine <=> Acetate + UDP-3-O-(beta-hydroxymyristoyl)-D-glucosamine in the cytosol. LpxC deacetylase (EC 3.5.1.108), encoded by bvu:BVU_0098.
- UDP-2,3-bis(3-hydroxytetradecanoyl)glucosamine + ACP <=> UDP-3-O-(beta-hydroxymyristoyl)-D-glucosamine + HMA in the cytosol. (3R)-3-Hydroxymyristoyl-[Acyl-Carrier Protein]:Udp-3-O-[(3R)-3-Hydroxymyristoyl]-Alpha-D-Glucosamine N-Acetyltransferase (EC 2.3.1.191), encoded by bvu:BVU_0097.
- ATP + KDO-lipid IV(A) <=> 4-O-Phospho-alpha-Kdo-(2->6)-lipid IVA + ADP + H+ in the cytosol. Atp:(Kdo)-Lipid Iva 3-Deoxy-Alpha-D-Manno-Oct-2-Ulopyranose 4-Phosphotransferase (EC 2.7.1.166), encoded by pca:Pcar_1269.
- D-Arabinose5-phosphate + H2O + Phosphoenolpyruvate => Phosphate + 3-Deoxy-D-manno-octulosonate8-phosphate in the cytosol. 2-Dehydro-3-deoxy-D-octonate-8-phosphate (EC 2.5.1.55, 4.1.2.16), encoded by bvu:BVU_3582.
- 3-Deoxy-D-manno-octulosonate8-phosphate + H2O => Phosphate + KDO in the cytosol. 3-Deoxy-Manno-Octulosonate-8-Phosphatase (EC 3.1.3.45), encoded by bvu:BVU_2497 or era:ERE_05920.
- KDO + CTP => CMP-KDO + PPi + H+ in the cytosol. CTP:3-deoxy-D-manno-octulosonate cytidylyltransferase (EC 2.7.7.38), encoded by bvu:BVU_3328 or lyj:FKV23_08795.
- Sedoheptulose7-phosphate <=> D-Glycero-D-manno-heptose7-phosphate in the cytosol. sedoheptulose 7-phosphate isomerase (EC 5.3.1.28), encoded by boa:Bovatus_04911.
- ATP + D-Glycero-D-manno-heptose7-phosphate <=> ADP + H+ + D-Glycero-D-manno-heptose1-7-bisphosphate in the cytosol. D-glycero-D-manno-heptose 7-phosphate kinase (EC 2.7.1.167), encoded by daq:DAQ1742_03570.
- D-Glycero-D-manno-heptose1-7-bisphosphate + H2O <=> D-Glycero-D-manno-heptose1-phosphate + Phosphate in the cytosol. D-Glycero-Beta-D-Manno-Heptose 1,7-Bisphosphate 7-Phosphohydrolase (EC 3.1.3.82), encoded by bth:BT_0477.
- ATP + D-Glycero-D-manno-heptose1-phosphate => ADP-D-glycero-D-manno-heptose + PPi in the cytosol. D-glycero-D-manno-hepose 1-phosphate adenyltransferase (EC 2.7.7.70), encoded by daq:DAQ1742_03570.
- Sedoheptulose7-phosphate <=> (5R)-5-[(1R)-1-hydroxy-2-(phosphonatooxy)ethyl]-alpha-D-lyxopyranose in the cytosol. D-glycero-alpha-D-manno-heptose 7-phosphate aldose-ketose-isomerase (EC 5.3.1.28), encoded by boa:Bovatus_04911.
- (5R)-5-[(1R)-1-hydroxy-2-(phosphonatooxy)ethyl]-alpha-D-lyxopyranose + ATP <=> (5R)-5-[(1R)-1-hydroxy-2-(phosphonatooxy)ethyl]-1-O-phosphonato-alpha-D-lyxopyranose + ADP + H+ in the cytosol. ATP:D-glycero-alpha-D-manno-heptose 7-phosphate 1-phosphotransferase (EC 2.7.1.168), encoded by bth:BT_0474.
- (5R)-5-[(1R)-1-hydroxy-2-(phosphonatooxy)ethyl]-1-O-phosphonato-alpha-D-lyxopyranose + H2O <=> 1-O-phosphonato-D-glycero-alpha-D-manno-heptopyranose + Phosphate in the cytosol. D-Glycero-Alpha-D-Manno-Heptose 1,7-Bisphosphate 7-Phosphohydrolase (EC 3.1.3.83), encoded by bth:BT_0477.
- GTP + 1-O-phosphonato-D-glycero-alpha-D-manno-heptopyranose <=> GDP-D-alpha-D-heptose + PPi in the cytosol. Gtp:D-Glycero-Alpha-D-Manno-Heptose 1-Phosphate Guanylyltransferase (EC 2.7.7.71), encoded by btho:Btheta7330_02886.

Genes: bvu:BVU_1476, bvu:BVU_1917, bacc:BRDCF_p905, bvu:BVU_0241, bvu:BVU_0099, bvu:BVU_1603, btrh:F543_17070, bth:BT_0477, bvu:BVU_3328, lyj:FKV23_08795, bvu:BVU_0097, bth:BT_0474, pca:Pcar_1269, dori:FH5T_11395, bvu:BVU_0525, gme:Gmet_1688, bvu:BVU_1062, bvu:BVU_2497, era:ERE_05920, bvu:BVU_3582, bvu:BVU_0098, btho:Btheta7330_02886, boa:Bovatus_04911, daq:DAQ1742_03570

Subsystem: Lipopolysaccharide biosynthesis